A KEGG organism pathway
Organism: Rhizobium leguminosarum bv. trifolii WSM1325 (Prokaryotes > Bacteria > Alphaproteobacteria > Rhizobium)
Genes are placed on KEGG's reference pathway by orthology. The organism may not use every step.

Reaction sequence 1:
1) 5-Phospho-alpha-D-ribose 1-diphosphate <=> 1-(5-Phospho-D-ribosyl)-ATP. 1-(5-Phospho-D-ribosyl)-ATP + Diphosphate <=> ATP + 5-Phospho-alpha-D-ribose 1-diphosphate (R01071, EC 2.4.2.17). Catalysed by ATP phosphoribosyltransferase: Rleg_0511; ATP phosphoribosyltransferase regulatory subunit: Rleg_0510.
2) 1-(5-Phospho-D-ribosyl)-ATP => Phosphoribosyl-AMP. 1-(5-Phospho-D-ribosyl)-ATP + H2O <=> Phosphoribosyl-AMP + Diphosphate (R04035, EC 3.6.1.31). Catalysed by phosphoribosyl-ATP pyrophosphohydrolase: Rleg_4301.
3) Phosphoribosyl-AMP => 5-(5-Phospho-D-ribosylaminoformimino)-1-(5-phosphoribosyl)-imidazole-4-carboxamide. Phosphoribosyl-AMP + H2O <=> 5-(5-Phospho-D-ribosylaminoformimino)-1-(5-phosphoribosyl)-imidazole-4-carboxamide (R04037, EC 3.5.4.19). Catalysed by phosphoribosyl-AMP cyclohydrolase: Rleg_2050.
4) 5-(5-Phospho-D-ribosylaminoformimino)-1-(5-phosphoribosyl)-imidazole-4-carboxamide <=> N-(5'-Phospho-D-1'-ribulosylformimino)-5-amino-1-(5''-phospho-D-ribosyl)-4-imidazolecarboxamide (R04640, EC 5.3.1.16). Catalysed by phosphoribosylformimino-5-aminoimidazole carboxamide ribotide isomerase: Rleg_4303.
5) N-(5'-Phospho-D-1'-ribulosylformimino)-5-amino-1-(5''-phospho-D-ribosyl)-4-imidazolecarboxamide => D-erythro-1-(Imidazol-4-yl)glycerol 3-phosphate. N-(5'-Phospho-D-1'-ribulosylformimino)-5-amino-1-(5''-phospho-D-ribosyl)-4-imidazolecarboxamide + L-Glutamine <=> D-erythro-1-(Imidazol-4-yl)glycerol 3-phosphate + 1-(5'-Phosphoribosyl)-5-amino-4-imidazolecarboxamide + L-Glutamate (R04558, EC 4.3.2.10). Catalysed by imidazole glycerol-phosphate synthase subunit HisF: Rleg_4302; imidazole glycerol-phosphate synthase subunit HisH: Rleg_4306.
6) D-erythro-1-(Imidazol-4-yl)glycerol 3-phosphate => 3-(Imidazol-4-yl)-2-oxopropyl phosphate. D-erythro-1-(Imidazol-4-yl)glycerol 3-phosphate <=> 3-(Imidazol-4-yl)-2-oxopropyl phosphate + H2O (R03457, EC 4.2.1.19). Catalysed by imidazoleglycerol-phosphate dehydratase: Rleg_4308.
7) 3-(Imidazol-4-yl)-2-oxopropyl phosphate <=> L-Histidinol phosphate. L-Histidinol phosphate + 2-Oxoglutarate <=> 3-(Imidazol-4-yl)-2-oxopropyl phosphate + L-Glutamate (R03243, EC 2.6.1.9). Catalysed by histidinol-phosphate aminotransferase: Rleg_1120, Rleg_3873, Rleg_4158.
8) L-Histidinol phosphate => L-Histidinol. L-Histidinol phosphate + H2O <=> L-Histidinol + Orthophosphate (R03013, EC 3.1.3.15). Catalysed by histidinol-phosphatase: Rleg_3622.
9) L-Histidinol => L-Histidinal. L-Histidinol + NAD+ <=> L-Histidinal + NADH + H+ (R03012, EC 1.1.1.23). Catalysed by histidinol dehydrogenase: Rleg_0267.
10) L-Histidinal => L-Histidine. L-Histidinal + H2O + NAD+ <=> L-Histidine + NADH + H+ (R01163, EC 1.1.1.23). Catalysed by histidinol dehydrogenase: Rleg_0267.

Reaction sequence 2:
1) L-Histidine => Urocanate. L-Histidine <=> Urocanate + Ammonia (R01168, EC 4.3.1.3). Catalysed by histidine ammonia-lyase: Rleg_4004, Rleg_6923, Rleg_6911, Rleg_4636.
2) Urocanate => 4-Imidazolone-5-propanoate. 4-Imidazolone-5-propanoate <=> Urocanate + H2O (R02914, EC 4.2.1.49). Catalysed by urocanate hydratase: Rleg_6925, Rleg_4631.
3) 4-Imidazolone-5-propanoate => N-Formimino-L-glutamate. 4-Imidazolone-5-propanoate + H2O <=> N-Formimino-L-glutamate (R02288, EC 3.5.2.7). Catalysed by imidazolonepropionase: Rleg_6922.
4) N-Formimino-L-glutamate => N-Formyl-L-glutamate. N-Formimino-L-glutamate + H2O <=> N-Formyl-L-glutamate + Ammonia (R02286, EC 3.5.3.13). Catalysed by formimidoylglutamate deiminase: Rleg_6921.
5) N-Formyl-L-glutamate => L-Glutamate. N-Formyl-L-glutamate + H2O <=> Formate + L-Glutamate (R00525, EC 3.5.1.68). Catalysed by N-formylglutamate deformylase: Rleg_6924.

Further reactions:
- Imidazole-4-acetaldehyde => Imidazole-4-acetate. Imidazole-4-acetaldehyde + NAD+ + H2O <=> Imidazole-4-acetate + NADH + H+ (R04065, EC 1.2.1.3). Catalysed by aldehyde dehydrogenase (NAD+): Rleg_2281, Rleg_5026.
- N-Methylhistamine => Methylimidazole acetaldehyde. N-Methylhistamine + H2O + Oxygen <=> Methylimidazole acetaldehyde + Ammonia + Hydrogen peroxide (R04674, EC 1.4.3.4). Catalysed by monoamine oxidase: Rleg_5306, Rleg_6595.

The pathway described above: Histidine metabolism - Rhizobium leguminosarum bv. trifolii WSM1325
KEGG pathway rlg00340
Class: Metabolism > Amino acid metabolism

Modules complete in this genome:
- Histidine biosynthesis, PRPP => histidine (M00026)
- Histidine degradation, histidine => N-formiminoglutamate => glutamate (M00045)
